ecoli_k12-draft (kshitijtandon/fisabio-gapseq-workshop): superoxide radicals degradation
Organism: an organism or community that the file does not name
4 reactions and 3 genes.

reaction | equation | compartment | EC | gene rule | PMID
rxn00006_c0: hydrogen-peroxide:hydrogen-peroxide oxidoreductase | 2 H2O2 => 2 H2O + O2 | cytosol | 1.11.1.6, 1.11.1.21 | YP_025308.1 | -
rxn00427_c0: methanol:hydrogen-peroxide oxidoreductase | H2O2 + Methanol => 2 H2O + Formaldehyde | cytosol | 1.11.1.6, 1.11.1.21 | YP_025308.1 | -
rxn11962_c0: Hydorogen-peroxide:hydrogen-peroxide oxidoreductase | 4 O2 + 2 3-Hydroxyanthranilate => 2 H+ + 2 H2O2 + 2 O2- + Cinnavalininate | cytosol | 1.11.1.6, 1.11.1.21 | YP_025308.1 | -
rxn00206_c0: Superoxide:superoxide oxidoreductase | 2 H+ + 2 O2- => H2O2 + O2 | cytosol | 1.15.1.1 | NP_416173.1 or NP_418344.3 | -

Genes: YP_025308.1, NP_416173.1, NP_418344.3